Glycine, serine, alanine, and threonine metabolism in Blautia nov ERR1204065
Subsystem of AGORA2 Blautia nov ERR1204065, a genome-scale metabolic model of Blautia nov ERR1204065, version 2.01. It holds 15 reactions and 16 genes.

reaction | equation | compartment | EC | gene rule | PMID
aspartate kinase, irreversible | L-aspartate + ATP -> 4-Phospho-L-aspartate + ADP | cytosol | - | ERR1204065.contigs.RAST.CDS.3472 or ERR1204065.contigs.RAST.CDS.1881 | -
aspartate-semialdehyde dehydrogenase | L-Aspartate 4-semialdehyde + NADP+ + phosphate <-> 4-Phospho-L-aspartate + H+ + NADPH | cytosol | 1.2.1.11 | ERR1204065.contigs.RAST.CDS.157 | -
betaine-aldehyde dehydrogenase | betaine aldehyde + H2O + NAD+ -> glycine betaine + 2 H+ + NADH | cytosol | 1.2.1.8 | ERR1204065.contigs.RAST.CDS.25 | -
betaine-aldehyde dehydrogenase | betaine aldehyde + H2O + NADP+ -> glycine betaine + 2 H+ + NADPH | cytosol | 1.2.1.8 | ERR1204065.contigs.RAST.CDS.25 | -
homoserine dehydrogenase (NADH) | L-homoserine + NAD+ <-> L-Aspartate 4-semialdehyde + H+ + NADH | cytosol | 1.1.1.3 | ERR1204065.contigs.RAST.CDS.1882 or ERR1204065.contigs.RAST.CDS.2206 | -
homoserine dehydrogenase (NADPH) | L-homoserine + NADP+ <-> L-Aspartate 4-semialdehyde + H+ + NADPH | cytosol | 1.1.1.3 | ERR1204065.contigs.RAST.CDS.1882 or ERR1204065.contigs.RAST.CDS.2206 | -
homoserine kinase | ATP + L-homoserine -> ADP + H+ + O-phosphonato-L-homoserine(2-) | cytosol | 2.7.1.39 | ERR1204065.contigs.RAST.CDS.3089 | -
Threonine Synthase | H2O + O-phosphonato-L-homoserine(2-) -> phosphate + L-threonine | cytosol | 4.2.3.1 | ERR1204065.contigs.RAST.CDS.861 | -
Threonine aldolase | L-threonine -> Acetaldehyde + Glycine | cytosol | - | ERR1204065.contigs.RAST.CDS.2475 | -
L-threonine dehydrogenase | NAD+ + L-threonine -> L-2-amino-3-oxobutanoic acid + H+ + NADH | cytosol | 1.1.1.103 | ERR1204065.contigs.RAST.CDS.1489 | -
L-Threonine Deaminase | L-threonine -> 2-Oxobutanoate + Ammonium | cytosol | 4.3.1.19 | ERR1204065.contigs.RAST.CDS.1346 | -
3-Phospho-D-glycerateNAD+ 2-oxidoreductase | 3-Phospho-D-glycerate + NAD+ <-> 3-phosphonatooxypyruvate(3-) + H+ + NADH | cytosol | 1.1.1.95 | ERR1204065.contigs.RAST.CDS.761 or ERR1204065.contigs.RAST.CDS.113 or ERR1204065.contigs.RAST.CDS.2751 | -
Phosphoserine Transaminase | 3-phosphonatooxypyruvate(3-) + L-glutamate -> 2-Oxoglutarate + O-Phospho-L-serine | cytosol | 2.6.1.52 | ERR1204065.contigs.RAST.CDS.2750 | -
Phosphoserine Phosphatase (L-Serine) | H2O + O-Phospho-L-serine -> phosphate + L-serine | cytosol | 3.1.3.3 | ERR1204065.contigs.RAST.CDS.3089 | -
serine-pyruvate aminotransferase | Pyruvate + L-serine <-> L-alanine + 3-hydroxypyruvate | cytosol | 2.6.1.51 | unknown gene and ERR1204065.contigs.RAST.CDS.2677 | -